Lactobacillus salivarius strain JCM 1042 (Tjmoutinho/Lactobacillus): Amino sugar and nucleotide sugar metabolism
Organism: Ligilactobacillus salivarius
15 reactions and 18 genes.
The model file names no subsystems; reactions are grouped by the subsystem or pathway that their identifiers have in BiGG, VMH, KEGG or MetaCyc, so a group may be only a fragment of its pathway.

1. N-Acetylneuraminate pyruvate-lyase (N-acetyl-D-mannosamine-forming) (rxn01322_c), EC 2.7.1.59, 4.1.3.3, 4.2.1.66
   Neu5Ac <-> Pyruvate + N-Acetyl-D-mannosamine  (cytosol)
   Genes: 1624__SBML_DOT6SBML_DOT__peg_._1494 or 1624__SBML_DOT6SBML_DOT__peg_._1494

2. ATP:N-acyl-D-mannosamine 6-phosphotransferase (rxn01951_c), EC 2.7.1.60
   ATP + N-Acetyl-D-mannosamine <-> ADP + H+ + N-Acetylmannosamine 6-phosphate  (cytosol)
   Genes: 1624__SBML_DOT6SBML_DOT__peg_._1492 or 1624__SBML_DOT6SBML_DOT__peg_._1493

3. N-Acetyl-D-glucosamine 6-phosphate 2-epimerase (rxn01506_c), EC 5.1.3.9
   N-Acetyl-D-glucosamine 6-phosphate <-> N-Acetylmannosamine 6-phosphate  (cytosol)
   Genes: 1624__SBML_DOT6SBML_DOT__peg_._1495

4. CDP-3,6-dideoxy-D-glucose 2-epimerase (rxn02975_c), EC 5.1.3.10
   CDPparatose <-> CDPtyvelose  (cytosol)
   Genes: 1624__SBML_DOT6SBML_DOT__peg_._867

5. N-Acetyl-D-glucosamine-6-phosphate amidohydrolase (rxn01484_c), EC 3.5.1.25
   H2O + N-Acetyl-D-glucosamine 6-phosphate <-> Acetate + D-Glucosamine phosphate  (cytosol)
   Genes: 1624__SBML_DOT6SBML_DOT__peg_._1040

6. D-glucosamine-6-phosphate aminohydrolase (ketol isomerizing) (rxn00552_c), EC 3.5.99.6
   H2O + D-Glucosamine phosphate -> NH3 + D-fructose-6-phosphate  (cytosol)
   Genes: 1624__SBML_DOT6SBML_DOT__peg_._1039

7. D-Glucosamine 1-phosphate 1,6-phosphomutase (rxn01485_c), EC 5.4.2.10
   D-Glucosamine1-phosphate <-> D-Glucosamine phosphate  (cytosol)
   Genes: 1624__SBML_DOT6SBML_DOT__peg_._752 or 1624__SBML_DOT6SBML_DOT__peg_._785

8. UDP-N-acetylmuramate:NADP+ oxidoreductase (rxn02285_c), EC 1.1.1.158, 1.3.1.98
   NADP + UDP-MurNAc <-> NADPH + H+ + UDP-N-acetylglucosamine enolpyruvate  (cytosol)
   Genes: 1624__SBML_DOT6SBML_DOT__peg_._756

9. Phosphoenolpyruvate:UDP-N-acetyl-D-glucosamine 1-carboxyvinyl-transferase (rxn00461_c), EC 2.5.1.7
   UDP-N-acetylglucosamine + Phosphoenolpyruvate <-> Phosphate + UDP-N-acetylglucosamine enolpyruvate  (cytosol)
   Genes: 1624__SBML_DOT6SBML_DOT__peg_._1727 or 1624__SBML_DOT6SBML_DOT__peg_._272

10. Acetyl-CoA:D-glucosamine-1-phosphate N-acetyltransferase (rxn03638_c), EC 2.3.1.157
   Acetyl-CoA + D-Glucosamine1-phosphate -> CoA + H+ + N-Acetyl-D-glucosamine1-phosphate  (cytosol)
   Genes: 1624__SBML_DOT6SBML_DOT__peg_._1697 and 1624__SBML_DOT6SBML_DOT__peg_._1697

11. UTP:N-acetyl-alpha-D-glucosamine-1-phosphate uridylyltransferase (rxn00293_c), EC 2.7.7.23
   UTP + N-Acetyl-D-glucosamine1-phosphate <-> PPi + UDP-N-acetylglucosamine  (cytosol)
   Genes: (1624__SBML_DOT6SBML_DOT__peg_._1697 and 1624__SBML_DOT6SBML_DOT__peg_._1697) or 1624__SBML_DOT6SBML_DOT__peg_._885

12. UDP-N-acetyl-D-glucosamine 2-epimerase (rxn00292_c), EC 3.2.1.183, 5.1.3.14
   H2O + UDP-N-acetylglucosamine -> UDP + N-Acetyl-D-mannosamine  (cytosol)
   Genes: 1624__SBML_DOT6SBML_DOT__peg_._867

13. UDP-N-acetyl-D-glucosamine 4-epimerase (rxn00295_c), EC 5.1.3.2, 5.1.3.7
   UDP-N-acetylglucosamine <-> UDP-N-acetyl-D-galactosamine  (cytosol)
   Genes: 1624__SBML_DOT6SBML_DOT__peg_._1080 or 1624__SBML_DOT6SBML_DOT__peg_._1762 or 1624__SBML_DOT6SBML_DOT__peg_._570

14. UDP-N-acetyl-D-glucosamine 2-epimerase (rxn00297_c), EC 5.1.3.14
   UDP-N-acetylglucosamine <-> UDP-N-acetyl-D-mannosamine  (cytosol)
   Genes: 1624__SBML_DOT6SBML_DOT__peg_._867

15. ATP:D-galacturonate 1-phosphotransferase (rxn01455_c), EC 2.7.1.44
   ATP + D-Galacturonate <-> ADP + H+ + D-Galacturonate 1-phosphate  (cytosol)
   Genes: 1624__SBML_DOT6SBML_DOT__peg_._422

Genes: 1624__SBML_DOT6SBML_DOT__peg_._1494, 1624__SBML_DOT6SBML_DOT__peg_._867, 1624__SBML_DOT6SBML_DOT__peg_._1080, 1624__SBML_DOT6SBML_DOT__peg_._1762, 1624__SBML_DOT6SBML_DOT__peg_._570, 1624__SBML_DOT6SBML_DOT__peg_._1040, 1624__SBML_DOT6SBML_DOT__peg_._1492, 1624__SBML_DOT6SBML_DOT__peg_._1493, 1624__SBML_DOT6SBML_DOT__peg_._1039, 1624__SBML_DOT6SBML_DOT__peg_._1495, 1624__SBML_DOT6SBML_DOT__peg_._756, 1624__SBML_DOT6SBML_DOT__peg_._1727, 1624__SBML_DOT6SBML_DOT__peg_._272, 1624__SBML_DOT6SBML_DOT__peg_._1697, 1624__SBML_DOT6SBML_DOT__peg_._422, 1624__SBML_DOT6SBML_DOT__peg_._752, 1624__SBML_DOT6SBML_DOT__peg_._785, 1624__SBML_DOT6SBML_DOT__peg_._885